Sphingomonas_phyllosphaerae_5_2_SEED_model (roschlec/phdproject): Inositol phosphate metabolism
Organism: Sphingomonas phyllosphaerae
3 reactions and 2 genes.
The model file names no subsystems; reactions are grouped by the subsystem or pathway that their identifiers have in BiGG, VMH, KEGG or MetaCyc, so a group may be only a fragment of its pathway.

1. 1D myo Inositol 1 phosphate phosphohydrolase (rxn00881_c0), EC 3.1.3.25
   H2O + Inositol 1-phosphate -> Phosphate + L-Inositol  (cytosol_0)
   Genes: fig|6666666.260994.peg.1450

2. myo inositol hexakisphosphate 4 phosphohydrolase (rxn02418_c0), EC 3.1.3.26, 3.1.3.62
   H2O + Phytate <-> Phosphate + H+ + Inositol 1,2,3,5,6-pentakisphosphate  (cytosol_0)
   Genes: fig|6666666.260994.peg.2632

3. 1D myo Inositol 4 phosphate phosphohydrolase (rxn00882_c0), EC 3.1.3.25
   H2O + Inositol 4-phosphate -> Phosphate + L-Inositol  (cytosol_0)
   Genes: fig|6666666.260994.peg.1450

Genes: fig|6666666.260994.peg.1450, fig|6666666.260994.peg.2632